One subsystem of 1155766.14 (emmamglass/PATHGENN), a genome-scale metabolic model of Enterococcus faecium Aus0004: 8 reactions and 11 genes.
The model file names no subsystems; reactions are grouped by the subsystem or pathway that their identifiers have in BiGG, VMH, KEGG or MetaCyc, so a group may be only a fragment of its pathway.
Gene identifiers with a prefix, such as efc:EFAU004_00209, appear to be sequence matches in KEGG and can belong to other species.

- 5-Fluorouridine + ATP ⇌ 5-Fluorouridine monophosphate + ADP + H+ in the cytosol. ATP:5-fluorouridine 5'-phosphotransferase (EC 2.7.1.48), encoded by efc:EFAU004_00209.
- 5'-Deoxy-5-fluorocytidine + H2O + H+ ⇌ Doxifluridine + NH3 in the cytosol. 5'-deoxy-5-fluorocytidine aminohydrolase (EC 3.5.4.5), encoded by efc:EFAU004_00079 or sagp:V193_04415 or dau:Daud_2046.
- 6-Methylmercaptopurine + PRPP ⇌ 6-Methylthioinosine-5'-monophosphate + PPi + H+ in the cytosol. 6-Methylthiopurine 5'-Monophosphate Ribonucleotide:Diphosphate Phospho-D-Ribosyltransferase (EC 2.4.2.8), encoded by efc:EFAU004_02600.
- Mercaptopurine + PRPP ⇌ 6-Thioinosine 5'-monophosphate + PPi + H+ in the cytosol. 6-Thioinosine 5'-Monophosphate:Diphosphate Phospho-D-Ribosyltransferase (EC 2.4.2.8), encoded by efc:EFAU004_02600.
- 6-Thioinosine 5'-monophosphate + H2O + NAD ⇌ 6-Thioxanthine 5'-monophosphate + NADH + H+ in the cytosol. 6-thioinosine 5'-monophosphate:NAD+ oxidoreductase (EC 1.1.1.205), encoded by tpie:A7C91_05305 or tdn:Suden_0770 or efc:EFAU004_02855.
- 6-Thioxanthine 5'-monophosphate + H2O + ATP + L-Glutamine ⇌ 6-Thioguanosine monophosphate + PPi + AMP + L-Glutamate + 3 H+ in the cytosol. 6-Thioxanthine 5'-Monophosphate:L-Glutamine Amido-Ligase (Amp-Forming) (EC 6.3.5.2), encoded by lsz:JCM16776_0247 or efc:EFAU004_00073.
- Thioguanine + PRPP ⇌ PPi + H+ + 6-Thioguanosine monophosphate in the cytosol. 6-Thioguanosine Monophosphate:Diphosphate Phospho-D-Ribosyltransferase (EC 2.4.2.8), encoded by efc:EFAU004_02600.
- Floxuridine + ATP ⇌ 5-Fluorodeoxyuridine monophosphate + ADP + H+ in the cytosol. ATP:5-fluorodeoxyuridine 5'-phosphotransferase (EC 2.7.1.21), encoded by efc:EFAU004_02304.

Subsystem: Drug metabolism - other enzymes